One subsystem of AGORA2 Escherichia coli DEC6C, a genome-scale metabolic model of Escherichia coli DEC6C, version 2.01: 31 reactions and 26 genes.

- hydrogenphosphate + Sucrose <=> D-Fructose + D-Glucose 1-phosphate in the cytosol. Glucosyltransferase IV, reversible (EC 2.4.1.-), encoded by WP_000810495.1. MetaNetX MNXR79288.
- D-Arabinose 5-phosphate + Water + Phosphoenolpyruvate <=> 3-Deoxy-D-manno-octulosonate 8-phosphate + hydrogenphosphate in the cytosol. 3-deoxy-D-manno-octulosonic-acid 8-phosphate synthease, reversible (EC 2.5.1.55), encoded by ECDEC6C_RS07590. MetaNetX MNXR3176.
- Water + 3-Deoxy-D-manno-octulosonate 8-phosphate => 3-Deoxy-D-manno-2-octulosonate + hydrogenphosphate in the cytosol. 3-deoxy-manno-octulosonate-8-phosphatase (EC 3.1.3.45), encoded by ECDEC6C_RS19670. MetaNetX MNXR3175.
- CTP + 3-Deoxy-D-manno-2-octulosonate => CMP-3-deoxy-D-manno-octulosonate + Diphosphate in the cytosol. 3-deoxy-manno-octulosonate cytidylyltransferase (EC 2.7.7.38), encoded by (WP_000011603.1 or ECDEC6C_RS05910) or (WP_000922446.1 or ECDEC6C_RS01795). MetaNetX MNXR69298.
- CMP-3-deoxy-D-manno-octulosonate + KDO-lipid IV(A) <=> CMP + proton + KDO(2)-lipid IV(A) in the cytosol. 3-deoxy-D-manno-octulosonic acid transferase (EC 2.4.99.13), no gene assigned. MetaNetX MNXR3620.
- Dodecanoyl-ACP (n-C12:0ACP) + KDO(2)-lipid IV(A) => acyl carrier protein + KDO(2)-lipid IV(A) with laurate in the cytosol. Endotoxin Synthesis (lauroyl transferase) (EC 2.3.1.-), encoded by ECDEC6C_RS06785 or ECDEC6C_RS15290 or ECDEC6C_RS11810. MetaNetX MNXR37169.
- KDO(2)-lipid IV(A) with laurate + Myristoyl-ACP (n-C14:0ACP) => acyl carrier protein + KDO(2)-lipid (A) in the cytosol. Endotoxin Synthesis (myristoyl transferase) (EC 2.3.1.-), no gene assigned. MetaNetX MNXR26675.
- ADP-L-glycero-D-manno-heptose + KDO(2)-lipid (A) => ADP + proton + heptosyl-kdo2-lipidA in the cytosol. heptosyltransferase I (LPS core synthesis) (EC 2.4.1.-), encoded by ECDEC6C_RS21945. MetaNetX MNXR2941.
- ADP-L-glycero-D-manno-heptose + heptosyl-kdo2-lipidA => ADP + proton + heptosyl-heptosyl-kdo2-lipidA in the cytosol. heptosyltransferase II (LPS core synthesis) (EC 2.4.1.-), encoded by ECDEC6C_RS21940. MetaNetX MNXR2942.
- ATP + heptosyl-heptosyl-kdo2-lipidA => ADP + proton + phospho-heptosyl-heptosyl-kdo2-lipidA in the cytosol. LPS heptose kinase I (LPS core synthesis) (EC 2.7.1.166), encoded by ECDEC6C_RS21990. MetaNetX MNXR69227.
- ADP-L-glycero-D-manno-heptose + phospho-heptosyl-heptosyl-kdo2-lipidA => ADP + proton + heptosyl-phospho-heptosyl-heptosyl-kdo2-lipidA in the cytosol. heptosyltransferase III (LPS core synthesis) (EC 2.4.1.-), encoded by ECDEC6C_RS22000. MetaNetX MNXR83108.
- ATP + heptosyl-phospho-heptosyl-heptosyl-kdo2-lipidA => ADP + proton + phospho-heptosyl-phospho-heptosyl-heptosyl-kdo2-lipidA in the cytosol. LPS heptose kinase II (LPS core synthesis) (EC 2.7.1.167), no gene assigned. MetaNetX MNXR69228.
- CMP-3-deoxy-D-manno-octulosonate + phospho-heptosyl-phospho-heptosyl-heptosyl-kdo2-lipidA => CMP + proton + kdo-phospho-heptosyl-phospho-heptosyl-heptosyl-kdo2-lipidA in the cytosol. 3-deoxy-D-manno-octulosonic acid transferase III (LPS core biosynthesis) (EC 2.4.99.12), encoded by ECDEC6C_RS21960. MetaNetX MNXR69478.
- dTDP-L-rhamnose + kdo-phospho-heptosyl-phospho-heptosyl-heptosyl-kdo2-lipidA => dTDP + proton + inner core oligosaccharide lipid A (E coli) in the cytosol. rhamnosyltransferase I (LPS core biosynthesis) (EC 2.4.1.-), no gene assigned. MetaNetX MNXR94267.
- inner core oligosaccharide lipid A (E coli) + UDPglucose => glucosyl-inner core oligosaccharide lipid A + proton + UDP in the cytosol. glucosyltransferase I (LPS core synthesis) (EC 2.4.1.-), encoded by ECDEC6C_RS21995. MetaNetX MNXR94192.
- glucosyl-inner core oligosaccharide lipid A + UDPglucose => galactosyl-glucosyl-inner core oligosaccharide lipid A + proton + UDP in the cytosol. galactosyltransferase I (LPS core synthesis) (EC 2.4.1.-), no gene assigned. MetaNetX MNXR69104.
- galactosyl-glucosyl-inner core oligosaccharide lipid A + UDPglucose => glucosyl-galactosyl-glucosyl-inner core oligosaccharide lipid A + proton + UDP in the cytosol. glucosyltransferase II (LPS core synthesis) (EC 2.4.1.-), no gene assigned. MetaNetX MNXR69158.
- glucosyl-galactosyl-glucosyl-inner core oligosaccharide lipid A + UDPglucose => glucosyl-glucosyl-galactosyl-glucosyl-inner core oligosaccharide lipid A + proton + UDP in the cytosol. glucosyltransferase III (LPS core synthesis) (EC 2.4.1.-), no gene assigned. MetaNetX MNXR69159.
- ADP-L-glycero-D-manno-heptose + glucosyl-glucosyl-galactosyl-glucosyl-inner core oligosaccharide lipid A => ADP + core oligosaccharide lipid A + proton in the cytosol. heptosyltransferase IV (LPS core synthesis) (EC 2.4.1.56), no gene assigned. MetaNetX MNXR83109.
- CMP-3-deoxy-D-manno-octulosonate + 2,3,23-Tetrakis(beta-hydroxymyristoyl)-D-glucosaminyl-1,6-beta-D-glucosamine 1,4-bisphosphate => CMP + proton + KDO-lipid IV(A) in the cytosol. 3-deoxy-D-manno-octulosonic acid transferase (EC 2.4.99.12), no gene assigned. MetaNetX MNXR3619.
- Sedoheptulose 7-phosphate <=> D-Glycero-D-manno-heptose 7-phosphate in the cytosol. sedoheptulose 7-phosphate isomerase (reversible) (EC 5.3.1.-), no gene assigned. MetaNetX MNXR19002.
- ATP + D-Glycero-D-manno-heptose 7-phosphate => ADP + D-Glycero-D-manno-heptose 1,7-bisphosphate + proton in the cytosol. D-glycero-D-manno-heptose 7-phosphate kinase (EC 2.7.1.167, 2.7.7.70), no gene assigned. MetaNetX MNXR58824.
- D-Glycero-D-manno-heptose 1,7-bisphosphate + Water => D-Glycero-D-manno-heptose 1-phosphate + hydrogenphosphate in the cytosol. D-glycero-D-manno-heptose 1,7-bisphosphate phosphatase (EC 3.1.3.82, 3.1.3.83), encoded by ECDEC6C_RS01925. MetaNetX MNXR2786.
- ATP + D-Glycero-D-manno-heptose 1-phosphate + proton => ADP-D-glycero-D-manno-heptose + Diphosphate in the cytosol. D-glycero-D-manno-hepose 1-phosphate adenyltransferase (EC 2.7.1.167, 2.7.7.70), no gene assigned. MetaNetX MNXR74523.
- ADP-D-glycero-D-manno-heptose => ADP-L-glycero-D-manno-heptose in the cytosol. ADP-D-glycero-D-manno-heptose epimerase (EC 5.1.3.20), encoded by ECDEC6C_RS21935. MetaNetX MNXR74422.
- dTDP-4-dehydro-6-deoxy-L-mannose(2-) + proton + Nicotinamide adenine dinucleotide phosphate - reduced <=> dTDP-L-rhamnose + Nicotinamide adenine dinucleotide phosphate in the cytosol. dTDP-4-dehydrorhamnose reductase, reversible (EC 1.1.1.133), no gene assigned. MetaNetX MNXR69950.
- Water + UDP-3-O-(3-hydroxytetradecanoyl)-N-acetylglucosamine => Acetate + UDP-3-O-(3-hydroxytetradecanoyl)-D-glucosamine in the cytosol. UDP-3-O-acetylglucosamine deacetylase (EC 3.5.1.108), encoded by ECDEC6C_RS01400 or WP_000595482.1. MetaNetX MNXR56025.
- (R)-3-Hydroxytetradecanoyl-[acyl-carrier protein] + UDP-3-O-(3-hydroxytetradecanoyl)-D-glucosamine => acyl carrier protein + proton + UDP-2,3-bis(3-hydroxytetradecanoyl)glucosamine in the cytosol. UDP-3-O-(3-hydroxymyristoyl)glucosamine acyltransferase (EC 2.3.1.191), encoded by ECDEC6C_RS01815. MetaNetX MNXR38093.
- 2,3-Bis(3-hydroxytetradecanoyl)-beta-D-glucosaminyl 1-phosphate + UDP-2,3-bis(3-hydroxytetradecanoyl)glucosamine => proton + Lipid A Disaccharide + UDP in the cytosol. Lipid A disaccaride synthase (EC 2.4.1.182), encoded by WP_000139654.1 or ECDEC6C_RS01830. MetaNetX MNXR55674.
- ATP + Lipid A Disaccharide => ADP + proton + 2,3,23-Tetrakis(beta-hydroxymyristoyl)-D-glucosaminyl-1,6-beta-D-glucosamine 1,4-bisphosphate in the cytosol. Tetraacyldisaccharide 4kinase (EC 2.7.1.130), encoded by WP_000570539.1 or ECDEC6C_RS05895. MetaNetX MNXR5010.
- Water + UDP-2,3-bis(3-hydroxytetradecanoyl)glucosamine => 2 proton + 2,3-Bis(3-hydroxytetradecanoyl)-beta-D-glucosaminyl 1-phosphate + UMP in the cytosol. UDP-sugar hydrolase (EC 3.6.1.45), encoded by ECDEC6C_RS03580. MetaNetX MNXR5314.

Genes: ECDEC6C_RS21935, ECDEC6C_RS06785, ECDEC6C_RS15290, ECDEC6C_RS11810, ECDEC6C_RS21995, WP_000810495.1, ECDEC6C_RS01925, ECDEC6C_RS21990, ECDEC6C_RS21945, ECDEC6C_RS21940, ECDEC6C_RS22000, WP_000011603.1, ECDEC6C_RS05910, WP_000922446.1, ECDEC6C_RS01795, ECDEC6C_RS19670, ECDEC6C_RS07590, WP_000139654.1, ECDEC6C_RS01830, ECDEC6C_RS21960, WP_000570539.1, ECDEC6C_RS05895, ECDEC6C_RS01815, ECDEC6C_RS01400, WP_000595482.1, ECDEC6C_RS03580

Subsystem: Lipopolysaccharide biosynthesis